Chloroalkane and chloroalkene degradation in Synechococcus sp. (strain ATCC 27264 / PCC 7002 / PR-6)
Subsystem of Path2Models BMID000000140834, a genome-scale metabolic model of Synechococcus sp. (strain ATCC 27264 / PCC 7002 / PR-6). It holds 2 reactions and 1 gene.
The model assigns no subsystems; reactions are grouped by the KEGG pathway of their KEGG reaction, so a group may be only a fragment of its pathway. Arrows are two-way because the pipeline did not curate directions.

- H(+) + NADH(2-) + trans-3-Chloroallyl aldehyde ⇌ 3-chloroprop-2-en-1-ol + NAD(+) in the intracellular. trans-3-Chloro-2-propene-1-ol:NAD+ oxidoreductase (EC 1.1.1.1), encoded by SYNPCC7002_A0868.
- H(+) + NADH(2-) + cis-3-Chloroallyl aldehyde ⇌ cis-3-chloroprop-2-en-1-ol + NAD(+) in the intracellular. cis-3-chloro-2-propene-1-ol:NAD+ oxidoreductase (EC 1.1.1.1), encoded by SYNPCC7002_A0868.